Glycerophospholipid metabolism in Achromobacter xylosoxidans (part 1 of 2)
Subsystem of Achromobacter xylosoxidans GCA_001299015.1 (cristalzucsd/Achromobacter_xylosoxidans), a genome-scale metabolic model of Achromobacter xylosoxidans. It holds 159 reactions and 32 genes.
The model file names no subsystems; reactions are grouped by the subsystem or pathway that their identifiers have in BiGG, VMH, KEGG or MetaCyc, so a group may be only a fragment of its pathway.

- Sn-Glycero-3-phosphocholine + H2O => H+ + Glycerol 3-phosphate + Choline in the cytoplasm. Glycerophosphodiester phosphodiesterase (Glycerophosphocholine) (EC 3.1.4.46, 3.1.4.2), encoded by G_CUI56811__46__1.
- Glycerol 3-phosphate + CDP-1,2-dioctadecanoylglycerol => H+ + CMP + Phosphatidylglycerophosphate (dioctadecanoyl, n-C18:0) in the cytoplasm. Phosphatidylglycerol synthase (n-C18:0) (EC 2.7.8.5), encoded by G_CUJ23491__46__1.
- H2O + Phosphatidylglycerophosphate (dioctadecanoyl, n-C18:0) => Phosphate + Phosphatidylglycerol (dioctadecanoyl, n-C18:0) in the cytoplasm. Phosphatidylglycerol phosphate phosphatase (n-C18:0) (EC 3.1.3.27), encoded by G_CUJ19066__46__1.
- Glycerol 3-phosphate + Cis-tetradec-7-enoyl-[acyl-carrier protein] (n-C14:1) => 1-tetradec-7-enoyl-sn-glycerol 3-phosphate + Acyl carrier protein in the cytoplasm. Glycerol-3-phosphate acyltransferase (C14:1) (EC 2.3.1.15), encoded by G_CUI73658__46__1.
- Cis-tetradec-7-enoyl-[acyl-carrier protein] (n-C14:1) + 1-tetradec-7-enoyl-sn-glycerol 3-phosphate => 1,2-ditetradec-7-enoyl-sn-glycerol 3-phosphate + Acyl carrier protein in the cytoplasm. 1-tetradec-7-enoyl-sn-glycerol 3-phosphate O-acyltransferase (n-C14:1) (EC 2.3.1.51), encoded by G_CUJ71688__46__1 or G_CUJ46551__46__1.
- H+ + 1,2-ditetradec-7-enoyl-sn-glycerol 3-phosphate + CTP => CDP-1,2-ditetradec-7-enoylglycerol + Diphosphate in the cytoplasm. CDP-diacylglycerol synthetase (n-C14:1) (EC 2.7.7.41), encoded by G_CUJ60276__46__1.
- Glycerol 3-phosphate + CDP-1,2-ditetradec-7-enoylglycerol => Phosphatidylglycerophosphate (ditetradec-7-enoyl, n-C14:1) + H+ + CMP in the cytoplasm. Phosphatidylglycerol synthase (n-C14:1), encoded by G_CUI93117__46__1.
- Phosphatidylglycerophosphate (ditetradec-7-enoyl, n-C14:1) + H2O => Phosphate + Phosphatidylglycerol (ditetradec-7-enoyl, n-C14:1) in the cytoplasm. Phosphatidylglycerol phosphate phosphatase (n-C14:1), encoded by G_CUJ19066__46__1.
- L-Serine + CDP-1,2-ditetradec-7-enoylglycerol => H+ + CMP + Phosphatidylserine (ditetradec-7-enoyl, n-C14:1) in the cytoplasm. Phosphatidylserine syntase (n-C14:1), encoded by G_CUJ51814__46__1.
- H+ + Phosphatidylserine (ditetradec-7-enoyl, n-C14:1) => Phosphatidylethanolamine (ditetradec-7-enoyl, n-C14:1) + CO2 in the cytoplasm. Phosphatidylserine decarboxylase (n-C14:1), encoded by G_CUI53663__46__1.
- Glycerol 3-phosphate + Cis-octadec-11-enoyl-[acyl-carrier protein] (n-C18:1) => 1-octadec-11-enoyl-sn-glycerol 3-phosphate + Acyl carrier protein in the cytoplasm. Glycerol-3-phosphate acyltransferase (C18:1) (EC 2.3.1.15), encoded by G_CUI73658__46__1.
- 1-octadec-11-enoyl-sn-glycerol 3-phosphate + Cis-octadec-11-enoyl-[acyl-carrier protein] (n-C18:1) => 1,2-dioctadec-11-enoyl-sn-glycerol 3-phosphate + Acyl carrier protein in the cytoplasm. 1-octadec-7-enoyl-sn-glycerol 3-phosphate O-acyltransferase (n-C18:1) (EC 2.3.1.51), encoded by G_CUJ71688__46__1 or G_CUJ46551__46__1.
- H+ + 1,2-dioctadec-11-enoyl-sn-glycerol 3-phosphate + CTP => Diphosphate + CDP-1,2-dioctadec-11-enoylglycerol in the cytoplasm. CDP-diacylglycerol synthetase (n-C18:1) (EC 2.7.7.41), encoded by G_CUJ60276__46__1.
- Glycerol 3-phosphate + CDP-1,2-dioctadec-11-enoylglycerol => H+ + CMP + Phosphatidylglycerophosphate (dioctadec-11-enoyl, n-C18:1) in the cytoplasm. Phosphatidylglycerol synthase (n-C18:1) (EC 2.7.8.5), encoded by G_CUJ23491__46__1.
- H2O + Phosphatidylglycerophosphate (dioctadec-11-enoyl, n-C18:1) => Phosphate + Phosphatidylglycerol (dioctadec-11-enoyl, n-C18:1) in the cytoplasm. Phosphatidylglycerol phosphate phosphatase (n-C18:1) (EC 3.1.3.27), encoded by G_CUJ19066__46__1.
- 2 S-Adenosyl-L-methionine + Phosphatidylglycerol (dioctadec-11-enoyl, n-C18:1) => 2 H+ + 2 S-Adenosyl-L-homocysteine + Cyclopropane phosphatidylglycerol (dioctadec-11,12-cyclo-anoyl, n-C18:0 cyclo) in the cytoplasm. Cyclopropane fatty acid synthase (Phosphatidylglycerol, n-C18:0) (EC 2.1.1.79), encoded by G_CUI32359__46__1 or G_CUJ24665__46__1 or G_CUJ17791__46__1.
- L-Serine + CDP-1,2-dioctadec-11-enoylglycerol => H+ + Phosphatidylserine (dioctadec-11-enoyl, n-C18:1) + CMP in the cytoplasm. Phosphatidylserine syntase (n-C18:1) (EC 2.7.8.8), encoded by G_CUJ51814__46__1.
- H+ + Phosphatidylserine (dioctadec-11-enoyl, n-C18:1) => Phosphatidylethanolamine (dioctadec-11-enoyl, n-C18:1) + CO2 in the cytoplasm. Phosphatidylserine decarboxylase (n-C18:1) (EC 4.1.1.65), encoded by G_CUI53663__46__1.
- 2 S-Adenosyl-L-methionine + Phosphatidylethanolamine (dioctadec-11-enoyl, n-C18:1) => 2 H+ + 2 S-Adenosyl-L-homocysteine + Cyclopropane phosphatidylethanolamine (dioctadec-11,12-cyclo-anoyl, n-C18:0 cyclo) in the cytoplasm. Cyclopropane fatty acid synthase (Phosphatidylethanolamine, n-C18:0) (EC 2.1.1.79), encoded by G_CUI32359__46__1 or G_CUJ24665__46__1 or G_CUJ17791__46__1.
- Glycerol 3-phosphate + Myristoyl-ACP (n-C14:0ACP) => 1-tetradecanoyl-sn-glycerol 3-phosphate + Acyl carrier protein in the cytoplasm. Glycerol-3-phosphate acyltransferase (C14:0) (EC 2.3.1.15), encoded by G_CUI73761__46__1.
- 1-tetradecanoyl-sn-glycerol 3-phosphate + Myristoyl-ACP (n-C14:0ACP) => 1,2-ditetradecanoyl-sn-glycerol 3-phosphate + Acyl carrier protein in the cytoplasm. 1-tetradecanoyl-sn-glycerol 3-phosphate O-acyltransferase (n-C14:0) (EC 2.3.1.51), encoded by G_CUJ71688__46__1 or G_CUJ46551__46__1.
- H+ + CTP + 1,2-ditetradecanoyl-sn-glycerol 3-phosphate => CDP-1,2-ditetradecanoylglycerol + Diphosphate in the cytoplasm. CDP-diacylglycerol synthetase (n-C14:0) (EC 2.7.7.41), encoded by G_CUJ60276__46__1.
- Glycerol 3-phosphate + CDP-1,2-ditetradecanoylglycerol => H+ + Phosphatidylglycerophosphate (ditetradecanoyl, n-C14:0) + CMP in the cytoplasm. Phosphatidylglycerol synthase (n-C14:0), encoded by G_CUJ23491__46__1.
- Phosphatidylglycerophosphate (ditetradecanoyl, n-C14:0) + H2O => Phosphate + Phosphatidylglycerol (ditetradecanoyl, n-C14:0) in the cytoplasm. Phosphatidylglycerol phosphate phosphatase (n-C14:0), encoded by G_CUJ19066__46__1.
- Glycerol 3-phosphate + Palmitoyl-ACP (n-C16:0ACP) => 1-hexadecanoyl-sn-glycerol 3-phosphate + Acyl carrier protein in the cytoplasm. Glycerol-3-phosphate acyltransferase (C16:0) (EC 2.3.1.15), encoded by G_CUI73658__46__1.
- 1-hexadecanoyl-sn-glycerol 3-phosphate + Palmitoyl-ACP (n-C16:0ACP) => 1,2-dihexadecanoyl-sn-glycerol 3-phosphate + Acyl carrier protein in the cytoplasm. 1-hexadecanoyl-sn-glycerol 3-phosphate O-acyltransferase (n-C16:0) (EC 2.3.1.51), encoded by G_CUJ71688__46__1 or G_CUJ46551__46__1.
- 1,2-dihexadecanoyl-sn-glycerol 3-phosphate + H+ + CTP => Diphosphate + CDP-1,2-dihexadecanoylglycerol in the cytoplasm. CDP-diacylglycerol synthetase (n-C16:0) (EC 2.7.7.41), encoded by G_CUJ60276__46__1.
- Glycerol 3-phosphate + CDP-1,2-dihexadecanoylglycerol => H+ + Phosphatidylglycerophosphate (dihexadecanoyl, n-C16:0) + CMP in the cytoplasm. Phosphatidylglycerol synthase (n-C16:0) (EC 2.7.8.5), encoded by G_CUJ23491__46__1.
- Phosphatidylglycerophosphate (dihexadecanoyl, n-C16:0) + H2O => Phosphate + Phosphatidylglycerol (dihexadecanoyl, n-C16:0) in the cytoplasm. Phosphatidylglycerol phosphate phosphatase (n-C16:0) (EC 3.1.3.27), encoded by G_CUJ19066__46__1.
- L-Serine + CDP-1,2-dihexadecanoylglycerol => H+ + Phosphatidylserine (dihexadecanoyl, n-C16:0) + CMP in the cytoplasm. Phosphatidylserine syntase (n-C16:0) (EC 2.7.8.8), encoded by G_CUJ51814__46__1.
- H+ + Phosphatidylserine (dihexadecanoyl, n-C16:0) => Phosphatidylethanolamine (dihexadecanoyl, n-C16:0) + CO2 in the cytoplasm. Phosphatidylserine decarboxylase (n-C16:0) (EC 4.1.1.65), encoded by G_CUI53663__46__1.
- Glycerol 3-phosphate + Cis-hexadec-9-enoyl-[acyl-carrier protein] (n-C16:1) => 1-hexadec-9-enoyl-sn-glycerol 3-phosphate + Acyl carrier protein in the cytoplasm. Glycerol-3-phosphate acyltransferase (C16:1) (EC 2.3.1.15), encoded by G_CUI73658__46__1.
- Cis-hexadec-9-enoyl-[acyl-carrier protein] (n-C16:1) + 1-hexadec-9-enoyl-sn-glycerol 3-phosphate => 1,2-dihexadec-9-enoyl-sn-glycerol 3-phosphate + Acyl carrier protein in the cytoplasm. 1-hexadec-7-enoyl-sn-glycerol 3-phosphate O-acyltransferase (n-C16:1) (EC 2.3.1.51), encoded by G_CUJ71688__46__1 or G_CUJ46551__46__1.
- H+ + CTP + 1,2-dihexadec-9-enoyl-sn-glycerol 3-phosphate => CDP-1,2-dihexadec-9-enoylglycerol + Diphosphate in the cytoplasm. CDP-diacylglycerol synthetase (n-C16:1) (EC 2.7.7.41), encoded by G_CUJ60276__46__1.
- CDP-1,2-dihexadec-9-enoylglycerol + L-Serine => H+ + Phosphatidylserine (dihexadec-9-enoyl, n-C16:1) + CMP in the cytoplasm. Phosphatidylserine syntase (n-C16:1) (EC 2.7.8.8), encoded by G_CUJ51814__46__1.
- H+ + Phosphatidylserine (dihexadec-9-enoyl, n-C16:1) => Phosphatidylethanolamine (dihexadec-9enoyl, n-C16:1) + CO2 in the cytoplasm. Phosphatidylserine decarboxylase (n-C16:1) (EC 4.1.1.65), encoded by G_CUI53663__46__1.
- 2 S-Adenosyl-L-methionine + Phosphatidylethanolamine (dihexadec-9enoyl, n-C16:1) => 2 H+ + Cyclopropane phosphatidylethanolamine (dihexadec-9,10-cyclo-anoyl, n-C16:0 cyclo) + 2 S-Adenosyl-L-homocysteine in the cytoplasm. Cyclopropane fatty acid synthase (Phosphatidylethanolamine, n-C16:0) (EC 2.1.1.79), encoded by G_CUI32359__46__1 or G_CUJ24665__46__1 or G_CUJ17791__46__1.
- CDP-1,2-dihexadec-9-enoylglycerol + Glycerol 3-phosphate => H+ + Phosphatidylglycerophosphate (dihexadec-9-enoyl, n-C16:1) + CMP in the cytoplasm. Phosphatidylglycerol synthase (n-C16:1) (EC 2.7.8.5), encoded by G_CUJ23491__46__1.
- Phosphatidylglycerophosphate (dihexadec-9-enoyl, n-C16:1) + H2O => Phosphatidylglycerol (dihexadec-9-enoyl, n-C16:1) + Phosphate in the cytoplasm. Phosphatidylglycerol phosphate phosphatase (n-C16:1) (EC 3.1.3.27), encoded by G_CUJ19066__46__1.
- Phosphatidylglycerol (dihexadec-9-enoyl, n-C16:1) + 2 S-Adenosyl-L-methionine => 2 H+ + 2 S-Adenosyl-L-homocysteine + Cyclopropane phosphatidylglycerol (dihexadec-9,10-cyclo-anoyl, n-C16:0 cyclo) in the cytoplasm. Cyclopropane fatty acid synthase (Phosphatidylglycerol, n-C16:0) (EC 2.1.1.79), encoded by G_CUI32359__46__1 or G_CUJ24665__46__1 or G_CUJ17791__46__1.
- Glycerol 3-phosphate + Dodecanoyl-ACP (n-C12:0ACP) => 1-dodecanoyl-sn-glycerol 3-phosphate + Acyl carrier protein in the cytoplasm. Glycerol-3-phosphate acyltransferase (C12:0) (EC 2.3.1.15), encoded by G_CUI73658__46__1.
- Dodecanoyl-ACP (n-C12:0ACP) + 1-dodecanoyl-sn-glycerol 3-phosphate => 1,2-didodecanoyl-sn-glycerol 3-phosphate + Acyl carrier protein in the cytoplasm. 1-tetradecanoyl-sn-glycerol 3-phosphate O-acyltransferase (n-C12:0) (EC 2.3.1.51), encoded by G_CUJ71688__46__1 or G_CUJ46551__46__1.
- H+ + CTP + 1,2-didodecanoyl-sn-glycerol 3-phosphate => CDP-1,2-didodecanoylglycerol + Diphosphate in the cytoplasm. CDP-diacylglycerol synthetase (n-C12:0) (EC 2.7.7.41), encoded by G_CUJ60276__46__1.
- CDP-1,2-didodecanoylglycerol + Glycerol 3-phosphate => H+ + CMP + Phosphatidylglycerophosphate (didodecanoyl, n-C12:0) in the cytoplasm. Phosphatidylglycerol synthase (n-C12:0) (EC 2.7.8.5), encoded by G_CUJ23491__46__1.
- H2O + Phosphatidylglycerophosphate (didodecanoyl, n-C12:0) => Phosphate + Phosphatidylglycerol (didodecanoyl, n-C12:0) in the cytoplasm. Phosphatidylglycerol phosphate phosphatase (n-C14:0) (EC 3.1.3.27), encoded by G_CUJ19066__46__1.
- CDP-1,2-didodecanoylglycerol + L-Serine => H+ + Phosphatidylserine (didodecanoyl, n-C12:0) + CMP in the cytoplasm. Phosphatidylserine syntase (n-C12:0) (EC 2.7.8.8), encoded by G_CUJ51814__46__1.
- H+ + Phosphatidylserine (didodecanoyl, n-C12:0) => Phosphatidylethanolamine (didodecanoyl, n-C12:0) + CO2 in the cytoplasm. Phosphatidylserine decarboxylase (n-C12:0) (EC 4.1.1.65), encoded by G_CUI53663__46__1.
- Glycerol 3-phosphate + Dodecanoly-phosphate (n-C12:0) => H+ + Phosphate + 1-dodecanoyl-sn-glycerol 3-phosphate in the cytoplasm. Acyl-phosphate:glycerol-3-phosphate acyltransferase (C12:0), encoded by G_CUI57223__46__1.
- Glycerol 3-phosphate + Octadecanoyl-phosphate (n-C18:0) => H+ + Phosphate + 1-octadecanoyl-sn-glycerol 3-phosphate in the cytoplasm. Acyl-phosphate:glycerol-3-phosphate acyltransferase (C18:0), encoded by G_CUI57223__46__1.
- Octadecanoyl-ACP (n-C18:0ACP) + 1-octadecanoyl-sn-glycerol 3-phosphate => 1,2-dioctadecanoyl-sn-glycerol 3-phosphate + Acyl carrier protein in the cytoplasm. 1-octadecanoyl-sn-glycerol 3-phosphate O-acyltransferase (n-C18:0) (EC 2.3.1.51), encoded by G_CUJ71688__46__1 or G_CUJ46551__46__1.
- H+ + CTP + 1,2-dioctadecanoyl-sn-glycerol 3-phosphate => CDP-1,2-dioctadecanoylglycerol + Diphosphate in the cytoplasm. CDP-diacylglycerol synthetase (n-C18:0) (EC 2.7.7.41), encoded by G_CUJ60276__46__1.
- L-Serine + CDP-1,2-dioctadecanoylglycerol => H+ + Phosphatidylserine (dioctadecanoyl, n-C18:0) + CMP in the cytoplasm. Phosphatidylserine syntase (n-C18:0) (EC 2.7.8.8), encoded by G_CUJ51814__46__1.
- H+ + Phosphatidylserine (dioctadecanoyl, n-C18:0) => Phosphatidylethanolamine (dioctadecanoyl, n-C18:0) + CO2 in the cytoplasm. Phosphatidylserine decarboxylase (n-C18:0) (EC 4.1.1.65), encoded by G_CUI53663__46__1.
- Glycerol 3-phosphate + Hexadecanoyl-phosphate (n-C16:1) => H+ + Phosphate + 1-hexadec-9-enoyl-sn-glycerol 3-phosphate in the cytoplasm. Acyl-phosphate:glycerol-3-phosphate acyltransferase (C16:1), encoded by G_CUI57223__46__1.
- Glycerol 3-phosphate + Hexadecanoyl-phosphate (n-C16:0) => H+ + 1-hexadecanoyl-sn-glycerol 3-phosphate + Phosphate in the cytoplasm. Acyl-phosphate:glycerol-3-phosphate acyltransferase (C16:0), encoded by G_CUI57223__46__1.
- Glycerol 3-phosphate + Octadecanoyl-phosphate (n-C18:1) => 1-octadec-11-enoyl-sn-glycerol 3-phosphate + H+ + Phosphate in the cytoplasm. Acyl-phosphate:glycerol-3-phosphate acyltransferase (C18:1), encoded by G_CUI57223__46__1.
- Glycerol 3-phosphate + Tetradecanoyl-phosphate (n-C14:1) => H+ + Phosphate + 1-tetradec-7-enoyl-sn-glycerol 3-phosphate in the cytoplasm. Acyl-phosphate:glycerol-3-phosphate acyltransferase (C14:1), encoded by G_CUI57223__46__1.
- Glycerol 3-phosphate + Tetradecanoyl-phosphate (n-C14:0) => H+ + Phosphate + 1-tetradecanoyl-sn-glycerol 3-phosphate in the cytoplasm. Acyl-phosphate:glycerol-3-phosphate acyltransferase (C14:0), encoded by G_CUI57223__46__1.
- Glycerol 3-phosphate + Octadecanoyl-ACP (n-C18:0ACP) => 1-octadecanoyl-sn-glycerol 3-phosphate + Acyl carrier protein in the cytoplasm. Glycerol-3-phosphate acyltransferase (C18:0) (EC 2.3.1.15), encoded by G_CUI57223__46__1.
- H2O + Sn-Glycero-3-phospho-1-inositol => H+ + Glycerol 3-phosphate + Myo-Inositol in the cytoplasm. Glycerophosphodiester phosphodiesterase (Glycerophosphoinositol) (EC 3.1.4.44), encoded by G_CUI56811__46__1.
- H2O + Sn-Glycero-3-phosphocholine => H+ + Choline + Glycerol 3-phosphate in the periplasm. Glycerophosphodiester phosphodiesterase (Glycerophosphocholine) (EC 3.1.4.46, 3.1.4.2), encoded by G_CUI56811__46__1.
- H2O + Glycerophosphoserine => H+ + L-Serine + Glycerol 3-phosphate in the periplasm. Glycerophosphodiester phosphodiesterase (Glycerophosphoserine) (EC 3.1.4.46), encoded by G_CUI56811__46__1.
- Glycerophosphoglycerol + H2O => H+ + Glycerol 3-phosphate + Glycerol in the cytoplasm. Glycerophosphodiester phosphodiesterase (Glycerophosphoglycerol) (EC 3.1.4.46), encoded by G_CUI56811__46__1.
- H2O + 2-Acyl-sn-glycero-3-phosphoethanolamine (n-C18:0) => H+ + Octadecanoate (n-C18:0) + Sn-Glycero-3-phosphoethanolamine in the cytoplasm. Lysophospholipase L2 (2-acylglycerophosphoethanolamine, n-C18:0) (EC 3.1.1.5), encoded by G_CUI79226__46__1.
- Sn-Glycero-3-phosphoethanolamine + H2O => H+ + Glycerol 3-phosphate + Ethanolamine in the cytoplasm. Glycerophosphodiester phosphodiesterase (Glycerophosphoethanolamine) (EC 3.1.4.46, 3.1.4.2), encoded by G_CUI56811__46__1.
- Octadecanoate (n-C18:0) + 2-Acyl-sn-glycero-3-phosphoglycerol (n-C18:0) + ATP => Diphosphate + Phosphatidylglycerol (dioctadecanoyl, n-C18:0) + AMP in the cytoplasm. 2-acyl-glycerophospho-glycerol acyltransferase (n-C18:0), encoded by G_CUJ71409__46__1.
- Octadecanoate (n-C18:0) + ATP + 2-Acyl-sn-glycero-3-phosphoethanolamine (n-C18:0) => Diphosphate + Phosphatidylethanolamine (dioctadecanoyl, n-C18:0) + AMP in the cytoplasm. 2-acyl-glycerophospho-ethanolamine acyltransferase (n-C18:0) (EC 2.3.1.40), encoded by G_CUJ45560__46__1 or G_CUJ37412__46__1 or G_CUJ24114__46__1 or G_CUI38229__46__1 or G_CUJ29256__46__1 or G_CUJ71409__46__1.
- Applipoprotein + Phosphatidylethanolamine (dihexadecanoyl, n-C16:0) => Lipoprotein + 2-Acyl-sn-glycero-3-phosphoethanolamine (n-C16:0) in the periplasm. Apolipoprotein N-acyltransferase (phosphatidylethanolamine, periplasm), encoded by G_CUJ68824__46__1.
- H2O + Phosphatidylglycerophosphate (ditetradecanoyl, n-C14:0) => Phosphatidylglycerol (ditetradecanoyl, n-C14:0) + Phosphate in the periplasm. Phosphatidylglycerol phosphate phosphatase (periplasm, n-C14:0), encoded by G_CUJ19066__46__1.
- 2 Phosphatidylglycerol (ditetradecanoyl, n-C14:0) <=> Cardiolipin (tetratetradecanoyl, n-C14:0) + Glycerol in the periplasm. Cardiolipin synthase (periplasmic, n-C14:0), encoded by G_CUJ34040__46__1 or G_CUI93182__46__1 or G_CUJ40809__46__1.
- 2 Phosphatidylglycerol (dioctadec-11-enoyl, n-C18:1) <=> Glycerol + Cardiolipin (tetraoctadec-11-enoyl, n-C18:1) in the periplasm. Cardiolipin synthase (periplasmic, n-C18:1), encoded by G_CUJ34040__46__1 or G_CUJ40809__46__1.
- 2 Phosphatidylglycerol (ditetradec-7-enoyl, n-C14:1) <=> Cardiolipin (tetratetradec-7-enoyl, n-C14:1) + Glycerol in the periplasm. Cardiolipin synthase (periplasmic, n-C14:1), encoded by G_CUJ34040__46__1 or G_CUI93182__46__1 or G_CUJ40809__46__1.
- 2 Phosphatidylglycerol (dihexadec-9-enoyl, n-C16:1) <=> Glycerol + Cardiolipin (tetrahexadec-9-enoyl, n-C16:1) in the periplasm. Cardiolipin synthase (periplasmic, n-C16:1), no gene assigned.
- H2O + Cardiolipin (tetrahexadec-9-enoyl, n-C16:1) => H+ + 1,2-dihexadec-9-enoyl-sn-glycerol 3-phosphate + Phosphatidylglycerol (dihexadec-9-enoyl, n-C16:1) in the periplasm. Cardiolipin hydrolase (periplasm, n-C16:1), no gene assigned.
- 2 Phosphatidylglycerol (dioctadecanoyl, n-C18:0) <=> Glycerol + Cardiolipin (tetraoctadecanoyl, n-C18:0) in the periplasm. Cardiolipin synthase (periplasmic, n-C18:0), encoded by G_CUJ34040__46__1.
- 2 Phosphatidylglycerol (didodecanoyl, n-C12:0) <=> Cardiolipin (tetradodecanoyl, n-C12:0) + Glycerol in the periplasm. Cardiolipin synthase (periplasmic, n-C12:0), encoded by G_CUJ34040__46__1.
- 2 Phosphatidylglycerol (dihexadecanoyl, n-C16:0) <=> Glycerol + Cardiolipin (tetrahexadecanoyl, n-C16:0) in the periplasm. Cardiolipin synthase (periplasmic, n-C16:0), encoded by G_CUJ34040__46__1.
- H2O + Phosphatidylglycerophosphate (ditetradec-7-enoyl, n-C14:1) => Phosphatidylglycerol (ditetradec-7-enoyl, n-C14:1) + Phosphate in the periplasm. Phosphatidylglycerol phosphate phosphatase (periplasm, n-C14:1), encoded by G_CUJ19066__46__1.
- H2O + Phosphatidylglycerol (ditetradec-7-enoyl, n-C14:1) => H+ + Tetradecenoate (n-C14:1) + 1-Acyl-sn-glycero-3-phosphoglycerol (n-C14:1) in the periplasm. Phospholipase A2 (phosphatidylglycerol, n-C14:1) (periplasm), encoded by G_CUJ41805__46__1.
- H2O + 1-Acyl-sn-glycero-3-phosphoglycerol (n-C14:1) => H+ + Tetradecenoate (n-C14:1) + Glycerophosphoglycerol in the periplasm. Lysophospholipase L1 (2-acylglycerophosphoglycerol, n-C14:1) (periplasm), encoded by G_CUI56726__46__1.